AGORA2 Helicobacter pylori GAM260ASi: Cell wall biosynthesis
Organism: Helicobacter pylori GAM260ASi
36 reactions and 26 genes.
Reactions are grouped by the subsystem they have in other AGORA2 strains.

1. R07384
   CMP + 2 H+ + Plasmenylethanolamine ⇌ 1-Alkenyl-2-acylglycerol + CDP-ethanolamine(1-)  (cytoplasm)
   Genes: WP_000967151.1 or HMPREF1416_RS06965
   MetaNetX MNXR17268

2. Ethanolamine ammonia-lyase, EC 4.3.1.7
   Ethanolamine → Acetaldehyde + Ammonium  (cytoplasm)
   Genes: WP_000893826.1 or HMPREF1416_RS10255
   Rhea 15316; KEGG R00749; MetaNetX MNXR97968

3. glucosamine-1-phosphate N-acetyltransferase, EC 2.3.1.157
   Acetyl-CoA + D-Glucosamine 1-phosphate → N-Acetyl-D-glucosamine 1-phosphate + CoA + H+  (cytoplasm)
   Genes: 1159044.3.947_5_4.peg
   MetaNetX MNXR2417

4. glutamine synthetase (uaaAgld), EC 6.3.1.2
   ATP + Ammonium + Undecaprenyl-diphospho-N-acetylmuramoyl-(N-acetylglucosamine)-L-alanyl-D-glutamyl-L-lysyl-D-alanyl-D-alanine → ADP + H+ + phosphate + Undecaprenyl-diphospho-N-acetylmuramoyl-(N-acetylglucosamine)-L-alanyl-D-glutaminyl-L-lysyl-D-alanyl-D-alanine  (cytoplasm)
   Genes: HMPREF1416_RS07045
   MetaNetX MNXR83019

5. Hexadecanoyl(palmitoyl)-glycerol-3-phosphate O-acyltransferase
   Glycerol 3-phosphate + fa6coa,Iso-C16:0 CoA Isohexadecanoyl-CoA ⇌ 1-hexadecanoyl-sn-glycerol 3-phosphate + CoA  (cytoplasm)
   Genes: WP_025448777.1 or (HMPREF1416_RS09795 and HMPREF1416_RS04100)
   MetaNetX MNXR80496

6. phosphoglucosamine mutase, EC 5.4.2.10
   D-Glucosamine 1-phosphate ⇌ D-Glucosamine 6-phosphate  (cytoplasm)
   Genes: 1159044.3.32_3.peg or 1159044.3.698_3.peg
   MetaNetX MNXR4183

7. Stearoyl-glycerol-3-phosphate O-acyltransferase
   Glycerol 3-phosphate + Stearoyl-CoA (n-C18:0CoA) → 1-octadecanoyl-sn-glycerol 3-phosphate + CoA  (cytoplasm)
   Genes: WP_025448777.1 or (HMPREF1416_RS09795 and HMPREF1416_RS04100)
   MetaNetX MNXR92341

8. Tetradecanoyl-CoA(myristoyl)-glycerol-3-phosphate O-acyltransferase
   Glycerol 3-phosphate + Tetradecanoyl-CoA (n-C14:0CoA) ⇌ 1-tetradecanoyl-sn-glycerol 3-phosphate + CoA  (cytoplasm)
   Genes: WP_025448777.1 or (HMPREF1416_RS09795 and HMPREF1416_RS04100)
   MetaNetX MNXR28660

9. DTDP-4-Dehydrorhamnose 3, 5-Epimerase, EC 5.1.3.13
   dTDP-4-dehydro-6-deoxy-alpha-D-glucose(2-) → dTDP-4-dehydro-6-deoxy-L-mannose(2-)  (cytoplasm)
   MetaNetX MNXR74752

10. myristoyl-lipoteichoic acid synthesis (n=24), linked, N-acetylglucosamine substituted, EC 2.7.8.-
   Myristoyllipoteichoic acid (n=24), linked, unsubstituted + 24 UDP-N-acetyl-alpha-D-glucosamine(2-) ⇌ 24 H+ + Myristoyllipoteichoic acid (n=24), linked, N-acetyl-D-glucosamine + 24 UDP  (cytoplasm)
   Genes: HMPREF1416_RS03470
   MetaNetX MNXR67455

11. palmitoyl-lipoteichoic acid synthesis (n=24), linked, N-acetylglucosamine substituted, EC 2.7.8.-
   Palmitoyllipoteichoic acid (n=24), linked, unsubstituted + 24 UDP-N-acetyl-alpha-D-glucosamine(2-) ⇌ 24 H+ + Palmitoyllipoteichoic acid (n=24), linked, N-acetyl-D-glucosamine + 24 UDP  (cytoplasm)
   Genes: HMPREF1416_RS03470
   MetaNetX MNXR67454

12. stearoyl-lipoteichoic acid synthesis (n=24), linked, N-acetylglucosamine substituted, EC 2.7.8.-
   Stearoyllipoteichoic acid (n=24), linked, unsubstituted + 24 UDP-N-acetyl-alpha-D-glucosamine(2-) ⇌ 24 H+ + Stearoyllipoteichoic acid (n=24), linked, N-acetyl-D-glucosamine + 24 UDP  (cytoplasm)
   Genes: HMPREF1416_RS03470
   MetaNetX MNXR67456

13. anteisopentadecanoyl-lipoteichoic acid synthesis (n=24), linked, N-acetylglucosamine substituted, EC 2.7.8.-
   Anteisopentadecanoyllipoteichoic acid (n=24), linked, unsubstituted + 24 UDP-N-acetyl-alpha-D-glucosamine(2-) ⇌ Anteisopentadecanoyllipoteichoic acid (n=24), linked, N-acetyl-D-glucosamine + 24 H+ + 24 UDP  (cytoplasm)
   Genes: HMPREF1416_RS03470
   MetaNetX MNXR67461

14. anteisoheptadecanoyl-lipoteichoic acid synthesis (n=24), linked, N-acetylglucosamine substituted, EC 2.7.8.-
   Anteisoheptadecanoyllipoteichoic acid (n=24), linked, unsubstituted + 24 UDP-N-acetyl-alpha-D-glucosamine(2-) ⇌ Anteisoheptadecanoyllipoteichoic acid (n=24), linked, N-acetyl-D-glucosamine + 24 H+ + 24 UDP  (cytoplasm)
   Genes: HMPREF1416_RS03470
   MetaNetX MNXR67458

15. isotetradecanoyl-lipoteichoic acid synthesis (n=24), linked, N-acetylglucosamine substituted, EC 2.7.8.-
   Isotetradecanoyllipoteichoic acid (n=24), linked, unsubstituted + 24 UDP-N-acetyl-alpha-D-glucosamine(2-) ⇌ 24 H+ + Isotetradecanoyllipoteichoic acid (n=24), linked, N-acetyl-D-glucosamine + 24 UDP  (cytoplasm)
   Genes: HMPREF1416_RS03470
   MetaNetX MNXR67459

16. isopentadecanoyl-lipoteichoic acid synthesis (n=24), linked, N-acetylglucosamine substituted, EC 2.7.8.-
   Isopentadecanoyllipoteichoic acid (n=24), linked, unsubstituted + 24 UDP-N-acetyl-alpha-D-glucosamine(2-) ⇌ 24 H+ + Isopentadecanoyllipoteichoic acid (n=24), linked, N-acetyl-D-glucosamine + 24 UDP  (cytoplasm)
   Genes: HMPREF1416_RS03470
   MetaNetX MNXR67460

17. isohexadecanoyl-lipoteichoic acid synthesis (n=24), linked, N-acetylglucosamine substituted, EC 2.7.8.-
   Isohexadecanoyllipoteichoic acid (n=24), linked, unsubstituted + 24 UDP-N-acetyl-alpha-D-glucosamine(2-) ⇌ 24 H+ + Isohexadecanoyllipoteichoic acid (n=24), linked, N-acetyl-D-glucosamine + 24 UDP  (cytoplasm)
   Genes: HMPREF1416_RS03470
   MetaNetX MNXR67462

18. isoheptadecanoyl-lipoteichoic acid synthesis (n=24), linked, N-acetylglucosamine substituted, EC 2.7.8.-
   Isoheptadecanoyllipoteichoic acid (n=24), linked, unsubstituted + 24 UDP-N-acetyl-alpha-D-glucosamine(2-) ⇌ 24 H+ + Isoheptadecanoyllipoteichoic acid (n=24), linked, N-acetyl-D-glucosamine + 24 UDP  (cytoplasm)
   Genes: HMPREF1416_RS03470
   MetaNetX MNXR67457

19. UDP-N-acetylenolpyruvoylglucosamine reductase, EC 1.1.1.158
   H+ + NADPH + UDP-N-acetyl-3-O-(1-carboxyvinyl)-D-glucosamine → NADP+ + UDP-N-acetylmuramate  (cytoplasm)
   Genes: HMPREF1416_RS09070 or WP_001952770.1
   MetaNetX MNXR55988

20. UDP-N-acetylmuramoyl-L-alanine synthetase, EC 6.3.2.8
   L-alanine + ATP + UDP-N-acetylmuramate → ADP + H+ + phosphate + UDP-N-acetylmuramoyl-L-alanine  (cytoplasm)
   Genes: HMPREF1416_RS04840 or WP_001952674.1
   MetaNetX MNXR55986

21. UDP-N-acetylmuramoyl-L-alanyl-D-glutamate synthetase, EC 6.3.2.9
   ATP + D-Glutamate + UDP-N-acetylmuramoyl-L-alanine → ADP + H+ + phosphate + UDP-N-acetylmuramoyl-L-alanyl-D-glutamate  (cytoplasm)
   Genes: HMPREF1416_RS06970 or WP_001952419.1
   MetaNetX MNXR5205

22. UDP-N-acetylmuramoyl-L-alanyl-D-glutamate:L-lysine ligase
   ATP + L-lysine + UDP-N-acetylmuramoyl-L-alanyl-D-glutamate ⇌ ADP + H+ + phosphate + UDP-N-acetylmuramoyl-L-alanyl-alpha-D-glutamyl-L-lysine  (cytoplasm)
   Genes: WP_001952619.1 or HMPREF1416_RS08250

23. UDP-N-acetylmuramoyl-L-alanyl-D-glutamyl-meso-2,6-diaminopimelate synthetase, EC 6.3.2.13
   meso-2,6-Diaminoheptanedioate + ATP + UDP-N-acetylmuramoyl-L-alanyl-D-glutamate → ADP + H+ + phosphate + UDP-N-acetylmuramoyl-L-alanyl-D-gamma-glutamyl-meso-2,6-diaminopimelate  (cytoplasm)
   Genes: HMPREF1416_RS04180
   MetaNetX MNXR5186

24. UDP-N-acetylmuramoyl-L-alanyl-D-glutamyl-meso-2,6-diaminopimeloyl-D-alanyl-D-alanine synthetase, EC 6.3.2.15
   D-Alanyl-D-alanine + ATP + UDP-N-acetylmuramoyl-L-alanyl-D-gamma-glutamyl-meso-2,6-diaminopimelate → ADP + H+ + phosphate + UDP-N-acetylmuramoyl-L-alanyl-D-glutamyl-meso-2,6-diaminopimeloyl-D-alanyl-D-alanine  (cytoplasm)
   MetaNetX MNXR5251

25. phospho-N-acetylmuramoyl-pentapeptide-transferase (meso-2,6-diaminopimelate), EC 2.7.8.13
   Undecaprenyl phosphate + UDP-N-acetylmuramoyl-L-alanyl-D-glutamyl-meso-2,6-diaminopimeloyl-D-alanyl-D-alanine → Undecaprenyl-diphospho-N-acetylmuramoyl-L-alanyl-D-glutamyl-meso-2,6-diaminopimeloyl-D-alanyl-D-alanine + UMP  (cytoplasm)
   Genes: HMPREF1416_RS06965 or WP_000967151.1
   MetaNetX MNXR4101

26. UDP-N-acetylglucosamine-N-acetylmuramyl-(pentapeptide)pyrophosphoryl-undecaprenol N-acetylglucosamine transferase, EC 2.4.1.227
   UDP-N-acetyl-alpha-D-glucosamine(2-) + Undecaprenyl-diphospho-N-acetylmuramoyl-L-alanyl-D-glutamyl-meso-2,6-diaminopimeloyl-D-alanyl-D-alanine → H+ + Undecaprenyl-diphospho-N-acetylmuramoyl-(N-acetylglucosamine)-L-ala-D-glu-meso-2,6-diaminopimeloyl-D-ala-D-ala + UDP  (cytoplasm)
   Genes: HMPREF1416_RS07555 or WP_025448836.1
   MetaNetX MNXR55985

27. glutamine synthetase (uaagmda), EC 6.3.1.2
   ATP + Ammonium + Undecaprenyl-diphospho-N-acetylmuramoyl-(N-acetylglucosamine)-L-ala-D-glu-meso-2,6-diaminopimeloyl-D-ala-D-ala → ADP + H+ + phosphate + Undecaprenyl-diphospho-N-acetylmuramoyl-(N-acetylglucosamine)-L-alanyl-D-glutaminyl-meso-2,6-diaminopimeloyl-D-alanyl-D-alanine  (cytoplasm)
   Genes: HMPREF1416_RS07045
   MetaNetX MNXR83021

28. Peptidoglycan subunit synthesis
   Peptidoglycan polymer (n-1 subunits) + H+ + Undecaprenyl-diphospho-N-acetylmuramoyl-(N-acetylglucosamine)-L-ala-D-glu-meso-2,6-diaminopimeloyl-D-ala-D-ala → Peptidoglycan polymer (n subunits) + CO2 + Undecaprenyl diphosphate  (cytoplasm)
   Genes: HMPREF1416_RS04970
   MetaNetX MNXR67415

29. undecaprenyl-diphosphatase, EC 3.6.1.27
   H2O + Undecaprenyl diphosphate → H+ + phosphate + Undecaprenyl phosphate  (cytoplasm)
   MetaNetX MNXR55989

30. UDP-N-acetylglucosamine:undecaprenylphosphate N-acetylglucosamine -1-phosphate transferase, EC 2.7.8.33
   UDP-N-acetyl-alpha-D-glucosamine(2-) + Undecaprenyl phosphate → UMP + Undecaprenyl diphospho N-acetyl-glucosamine  (cytoplasm)
   Genes: HMPREF1416_RS03470
   MetaNetX MNXR81467

31. phospho-N-acetylmuramoyl-pentapeptide-transferase (gamma-glutamate), EC 2.7.8.13
   UDP-N-acetylmuramoyl-L-alanyl-gamma-D-glutamyl-L-lysyl-D-alanyl-D-alanine + Undecaprenyl phosphate → Undecaprenyl-diphospho-N-acetylmuramoyl-L-alanyl-gamma-D-glutamyl-L-lysyl-D-alanyl-D-alanine + UMP  (cytoplasm)
   Genes: HMPREF1416_RS06965 or WP_000967151.1
   MetaNetX MNXR55822

32. UDP-N-acetylglucosamine-N-acetylmuramyl-(pentapeptide)pyrophosphoryl-undecaprenol N-acetylglucosamine transferase, EC 2.4.1.227
   Undecaprenyl-diphospho-N-acetylmuramoyl-L-alanyl-gamma-D-glutamyl-L-lysyl-D-alanyl-D-alanine + UDP-N-acetyl-alpha-D-glucosamine(2-) → H+ + Undecaprenyl-diphospho-N-acetylmuramoyl-(N-acetylglucosamine)-L-alanyl-gamma-D-glutamyl-L-lysyl-D-alanyl-D-alanine + UDP  (cytoplasm)
   Genes: WP_025448836.1 or HMPREF1416_RS07555
   MetaNetX MNXR55984

33. glutamine synthetase (uaaGgla), EC 6.3.1.2
   ATP + Ammonium + Undecaprenyl-diphospho-N-acetylmuramoyl-(N-acetylglucosamine)-L-alanyl-gamma-D-glutamyl-L-lysyl-D-alanyl-D-alanine → ADP + H+ + phosphate + Undecaprenyl-diphospho-N-acetylmuramoyl-(N-acetylglucosamine)-L-alanyl-D-isoglutaminyl-L-lysyl-D-alanyl-D-alanine  (cytoplasm)
   Genes: HMPREF1416_RS07045
   MetaNetX MNXR83020

34. UDP-N-acetylmuramate:NADP+ oxidoreductase
   H+ + NADH + UDP-N-acetyl-3-O-(1-carboxyvinyl)-D-glucosamine → NAD+ + UDP-N-acetylmuramate  (cytoplasm)
   Genes: WP_001952770.1

35. Undecaprenyl diphosphate synthase, EC 2.5.1.31
   Farnesyl diphosphate + 8 Isopentenyl diphosphate → 8 Diphosphate + Undecaprenyl diphosphate  (cytoplasm)
   Genes: HMPREF1416_RS06675
   MetaNetX MNXR55990

36. URFGTT, EC 2.1.1.-
   2-Octaprenyl-6-methoxy-1,4-benzoquinone + S-Adenosyl-L-methionine → 2-Octaprenyl-3-methyl-6-methoxy-1,4-benzoquinone + S-Adenosyl-L-homocysteine + H+  (cytoplasm)
   Genes: 1159044.3.1152_13.peg
   MetaNetX MNXR56039

Genes: HMPREF1416_RS03470, WP_001952619.1, HMPREF1416_RS08250, WP_000967151.1, HMPREF1416_RS06965, WP_000893826.1, HMPREF1416_RS10255, 1159044.3.947_5_4.peg, HMPREF1416_RS07045, WP_025448777.1, HMPREF1416_RS09795, HMPREF1416_RS04100, HMPREF1416_RS04970, 1159044.3.32_3.peg, 1159044.3.698_3.peg, HMPREF1416_RS04180, WP_025448836.1, HMPREF1416_RS07555, HMPREF1416_RS06970, WP_001952419.1, HMPREF1416_RS04840, WP_001952674.1, HMPREF1416_RS09070, WP_001952770.1, HMPREF1416_RS06675, 1159044.3.1152_13.peg